candida_albicans (mohammadmirhakkak/Candida-albicans-microbiome-interaction): Pantothenate and CoA biosynthesis
Organism: Candida albicans
5 reactions and 2 genes.
The model file names no subsystems; reactions are grouped by the subsystem or pathway that their identifiers have in BiGG, VMH, KEGG or MetaCyc, so a group may be only a fragment of its pathway.

1. N-((R)-Pantothenoyl)-L-cysteine carboxy-lyase (R02972KEGGR02972)
   N-((R)-Pantothenoyl)-L-cysteine <-> CO2 + pantetheine  (cytosol)

2. ATP:pantothenate 4'-phosphotransferase (R02971KEGGR02971)
   ATP + pantetheine -> ADP + pantetheine 4'-phosphate  (cytosol)
   Genes: CAALFM_C602980CA

3. (R)-pantetheine amidohydrolase (R02973KEGGR02973)
   H2O + pantetheine <-> (R)-pantothenate + cysteamine  (cytosol)

4. ATP:pantothenate 4'-phosphotransferase (R04391KEGGR04391)
   ATP + N-((R)-Pantothenoyl)-L-cysteine -> ADP + (R)-4'-Phosphopantothenoyl-L-cysteine  (cytosol)
   Genes: CAALFM_C602980CA

5. Dephospho-CoA nucleotidohydrolase (R03036KEGGR03036)
   H2O + dephospho-CoA -> AMP + pantetheine 4'-phosphate  (cytosol)
   Genes: HAM1